One subsystem of SRR9205927.asm1 (Gibbons-Lab/2021_microbiome_course_data), a genome-scale metabolic model of an organism or community that the file does not name: 17 reactions and 24 genes.
The model file names no subsystems; reactions are grouped by the subsystem or pathway that their identifiers have in BiGG, VMH, KEGG or MetaCyc, so a group may be only a fragment of its pathway.

1. 3-sulfino-alanine transaminase (irreversible), EC 2.6.1.1
   3-Sulfino-L-alanine + 2-Oxoglutarate + H+ <=> 3-Sulfinopyruvate + L-Glutamate  (cytosol)
   Genes: k141_20_33 or k141_49_11

2. Alanyl aminopeptidase (cys-gly), EC 3.4.11.1, 3.4.11.2, 3.4.11.23, 3.4.13.-, 3.4.13.18
   Cys Gly + H2O => L-Cysteine + Glycine  (cytosol)
   Genes: k141_14_41 or k141_23_287 or k141_94_50 or (k141_40_61 and k141_88_48)

3. Cysteine Desulfhydrase, EC 4.4.1.1, 4.4.1.28, 4.4.1.8
   L-Cysteine + H2O => Hydrogen sulfide + Ammonium + Pyruvate  (cytosol)
   Genes: k141_20_112 or k141_20_17 or k141_41_22

4. Cysteine synthase, EC 2.5.1.47, 2.5.1.65
   O-Acetyl-L-serine + Hydrogen sulfide => Acetate + L-Cysteine + H+  (cytosol)
   Genes: k141_10_7 or k141_37_49 or k141_41_22

5. Cysteine desulfurase
   L-Cysteine <=> L-Alanine + Sulfur  (cytosol)
   Genes: k141_118_9

6. Cysteine transaminase, EC 2.6.1.1, 2.6.1.3
   2-Oxoglutarate + L-Cysteine => L-Glutamate + Mercaptopyruvate  (cytosol)
   Genes: k141_103_32 or k141_20_33 or k141_49_11

7. Cysteine synthase, EC 2.5.1.47, 2.5.1.65
   O-Acetyl-L-serine + Hydrogen sulfide => Acetate + L-Cysteine + H+  (cytosol)
   Genes: k141_10_7

8. ASPA2
   3-Sulfino-L-alanine + 2-Oxoglutarate + H+ => 3-Sulfinopyruvate + L-Glutamate  (cytosol)
   Genes: k141_49_11

9. Sulfate adenyltransferase, EC 2.7.7.4
   ATP + GTP + H2O + Sulfate => Adenosine 5'-phosphosulfate + GDP + Phosphate + Diphosphate  (cytosol)
   Genes: k141_36_16 and k141_36_17

10. Adenylyl-sulfate kinase, EC 2.7.1.25
   Adenosine 5'-phosphosulfate + ATP => ADP + H+ + 3'-Phosphoadenylyl sulfate  (cytosol)
   Genes: k141_36_15 or k141_36_17 or (k141_36_16 and k141_36_17)

11. Phosphoadenylyl-sulfate reductase (thioredoxin), EC 1.8.4.8
   3'-Phosphoadenylyl sulfate + Reduced thioredoxin => 2 H+ + Adenosine 3',5'-bisphosphate + Sulfite + Oxidized thioredoxin  (cytosol)
   Genes: k141_31_162 or k141_41_130 or k141_83_45

12. 3',5'-bisphosphate nucleotidase, EC 3.1.3.7, 3.1.3.97
   H2O + Adenosine 3',5'-bisphosphate => AMP + Phosphate  (cytosol)
   Genes: k141_36_13

13. Sulfite reductase (NADPH2), EC 1.8.1.2
   5 H+ + 3 Nicotinamide adenine dinucleotide phosphate - reduced + Sulfite => 3 H2O + Hydrogen sulfide + 3 Nicotinamide adenine dinucleotide phosphate  (cytosol)
   Genes: k141_11_3

14. Serine O-acetyltransferase, EC 2.3.1.30
   Acetyl-CoA + L-Serine <=> O-Acetyl-L-serine + Coenzyme A  (cytosol)
   Genes: k141_38_1

15. Cysteine synthase  Thiosulfate, EC 2.5.1.47, 2.5.1.49, 4.2.99.8
   O-Acetyl-L-serine + Reduced thioredoxin + Thiosulfate => Acetate + L-Cysteine + H+ + Sulfite + Oxidized thioredoxin  (cytosol)
   Genes: k141_10_7 or k141_41_22

16. O-acetyl-L-serine sulfhydrylase, EC 2.5.1.47
   O-Acetyl-L-serine + Thiosulfate => Acetate + S-Sulfo-L-cysteine  (cytosol)
   Genes: k141_10_7 or k141_84_29

17. S-sulfo-L-cysteine sulfite lyase
   2 Reduced glutathione + S-Sulfo-L-cysteine => L-Cysteine + Oxidized glutathione + H+ + Sulfite  (cytosol)

Genes: k141_20_33, k141_49_11, k141_36_15, k141_36_17, k141_36_16, k141_10_7, k141_41_22, k141_14_41, k141_23_287, k141_94_50, k141_40_61, k141_88_48, k141_36_13, k141_20_112, k141_20_17, k141_118_9, k141_37_49, k141_103_32, k141_31_162, k141_41_130, k141_83_45, k141_38_1, k141_84_29, k141_11_3

Subsystem: Cysteine Metabolism